EMBL GEMs Lactobacillus panis DSM 6035: Murein Recycling
Organism: Lactobacillus panis DSM 6035
4 reactions and 1 gene.
The model file names no subsystems; reactions are grouped by the subsystem or pathway that their identifiers have in BiGG, VMH, KEGG or MetaCyc, so a group may be only a fragment of its pathway.

1. Murein L,D-endopeptidase (murein5px3p) (periplasm) (MLDEP2pp)
   H2O + Two disacharide linked murein units, pentapeptide corsslinked tripeptide (A2pm->A2pm) (middle of chain) => Two linked disacharide pentapeptide and tripeptide murein units (uncrosslinked, middle of chain)  (periplasm)
   Genes: WP_047769762.1

2. Murein lytic transglycosylase (murein4p3p) (periplasm) (MLTGY2pp)
   Two linked disacharide tetrapeptide and tripeptide murein units (uncrosslinked, middle of chain) => N-Acetyl-D-glucosamine(anhydrous)N-Acetylmuramyl-tripeptide + N-Acetyl-D-glucosamine(anhydrous)N-Acetylmuramyl-tetrapeptide  (periplasm)

3. N-Acetyl-D-glucosamine(anhydrous)N-Acetylmuramyl-tripeptide amidase (periplasm) (AGM3PApp)
   N-Acetyl-D-glucosamine(anhydrous)N-Acetylmuramyl-tripeptide + H2O => L-alanine-D-glutamate-meso-2,6-diaminoheptanedioate + N-Acetyl-D-glucosamine(anhydrous)N-Acetylmuramic acid  (periplasm)

4. N-Acetyl-D-glucosamine(anhydrous)N-Acetylmuramyl-tetrapeptide amidase (periplasm) (AGM4PApp)
   N-Acetyl-D-glucosamine(anhydrous)N-Acetylmuramyl-tetrapeptide + H2O => L-alanine-D-glutamate-meso-2,6-diaminoheptanedioate-D-alanine + N-Acetyl-D-glucosamine(anhydrous)N-Acetylmuramic acid  (periplasm)